# Metabolic pathways - Paenibacillus sp. IHBB 10380 (part 4 of 7)
KEGG pathway pih01100
Organism: Paenibacillus sp. IHBB 10380 (Prokaryotes > Bacteria > Bacilli > Paenibacillus)
Projected from a reference pathway through KEGG orthologs, so not all of it need apply to this organism.

Tryptophan biosynthesis, chorismate => tryptophan (module M00023, partly present):
1. Chorismate <=> Anthranilate. Chorismate + Ammonia <=> Anthranilate + Pyruvate + H2O (R00985, EC 4.1.3.27). Catalysed by anthranilate synthase component I: UB51_05495. Alternatively: Chorismate + L-Glutamine <=> Anthranilate + Pyruvate + L-Glutamate (R00986, EC 4.1.3.27). Catalysed by anthranilate synthase component I: UB51_05495.
2. Anthranilate <=> N-(5-Phospho-D-ribosyl)anthranilate. N-(5-Phospho-D-ribosyl)anthranilate + Diphosphate <=> Anthranilate + 5-Phospho-alpha-D-ribose 1-diphosphate (R01073, EC 2.4.2.18). Catalysed by anthranilate phosphoribosyltransferase: UB51_05500.
3. N-(5-Phospho-D-ribosyl)anthranilate <=> 1-(2-Carboxyphenylamino)-1-deoxy-D-ribulose 5-phosphate (R03509, EC 5.3.1.24). Catalysed by phosphoribosylanthranilate isomerase: UB51_05510.
4. 1-(2-Carboxyphenylamino)-1-deoxy-D-ribulose 5-phosphate <=> Indoleglycerol phosphate. 1-(2-Carboxyphenylamino)-1-deoxy-D-ribulose 5-phosphate <=> Indoleglycerol phosphate + CO2 + H2O (R03508, EC 4.1.1.48). Catalysed by indole-3-glycerol phosphate synthase: UB51_05505.
5. Indoleglycerol phosphate <=> L-Tryptophan. L-Serine + Indoleglycerol phosphate <=> L-Tryptophan + D-Glyceraldehyde 3-phosphate + H2O (R02722, EC 4.2.1.20). Catalysed by tryptophan synthase alpha chain: UB51_05520; tryptophan synthase beta chain: UB51_05515.

Cysteine biosynthesis, methionine => cysteine (module M00609, partly present):
1. L-Methionine <=> S-Adenosyl-L-methionine. Reaction R00177 (UB51_20195), as in step 1 of module M00034.
2. S-Adenosyl-L-methionine <=> S-Adenosyl-L-homocysteine (R10404, EC 2.1.1.-). Catalysed by putative AdoMet-dependent methyltransferase: UB51_24985.
3. S-Adenosyl-L-homocysteine <=> S-Ribosyl-L-homocysteine. S-Adenosyl-L-homocysteine + H2O <=> S-Ribosyl-L-homocysteine + Adenine (R00194, EC 3.2.2.9). Catalysed by adenosylhomocysteine nucleosidase: UB51_04250.
4. S-Ribosyl-L-homocysteine <=> L-Homocysteine. Reaction R01291. No gene is listed for this step.
5. L-Homocysteine <=> L-Cystathionine. O-Acetyl-L-serine + L-Homocysteine <=> L-Cystathionine + Acetate (R10305, EC 2.5.1.134). Catalysed by cystathionine beta-synthase (O-acetyl-L-serine): UB51_24980.
6. L-Cystathionine <=> L-Cysteine. L-Cystathionine + H2O <=> L-Cysteine + Ammonia + 2-Oxobutanoate (R01001, EC 4.4.1.1). Catalysed by cystathionine gamma-lyase / homocysteine desulfhydrase: UB51_24975.

Menaquinone biosynthesis, futalosine pathway (module M00930, partly present):
1. Chorismate <=> 3-[(1-Carboxyvinyl)oxy]benzoate. Chorismate <=> 3-[(1-Carboxyvinyl)oxy]benzoate + H2O (R10666, EC 4.2.1.151). Catalysed by chorismate dehydratase: UB51_05460.
2. 3-[(1-Carboxyvinyl)oxy]benzoate <=> 6-Amino-6-deoxyfutalosine. S-Adenosyl-L-methionine + 3-[(1-Carboxyvinyl)oxy]benzoate + H2O <=> 6-Amino-6-deoxyfutalosine + L-Methionine + HCO3- (R10667, EC 2.5.1.120). Catalysed by aminodeoxyfutalosine synthase: UB51_01690.
3. 6-Amino-6-deoxyfutalosine <=> Futalosine. Reaction R10695. No gene is listed for this step.
4. Futalosine <=> Dehypoxanthine futalosine. Futalosine + H2O <=> Dehypoxanthine futalosine + Hypoxanthine (R08587, EC 3.2.2.26). Catalysed by futalosine hydrolase: UB51_10820.
5. Dehypoxanthine futalosine <=> Cyclic dehypoxanthine futalosine. Dehypoxanthine futalosine + S-Adenosyl-L-methionine <=> Cyclic dehypoxanthine futalosine + 5'-Deoxyadenosine + L-Methionine (R08588, EC 1.21.98.1). Catalysed by cyclic dehypoxanthinyl futalosine synthase: UB51_15575.
6. Cyclic dehypoxanthine futalosine <=> 1,4-Dihydroxy-6-naphthoate. Cyclic dehypoxanthine futalosine <=> 1,4-Dihydroxy-6-naphthoate + Glycerone (R08589, EC 4.1.99.29). Catalysed by 5,8-dihydroxy-2-naphthoate synthase: UB51_10825.

Adenine ribonucleotide degradation, AMP => Urate (module M00958, partly present):
1. AMP <=> IMP. Reaction R00181. No gene is listed for this step.
2. IMP <=> Inosine. IMP + H2O <=> Inosine + Orthophosphate (R01126, EC 3.1.3.5). Catalysed by 5'-nucleotidase: UB51_15330; 5'-nucleotidase / UDP-sugar diphosphatase: UB51_18095.
3. From the substrate of step 1: AMP <=> Adenosine. AMP + H2O <=> Adenosine + Orthophosphate (R00183, EC 3.1.3.5). Catalysed by 5'-nucleotidase: UB51_15330; 5'-nucleotidase / UDP-sugar diphosphatase: UB51_18095.
4. Adenosine <=> Inosine. Adenosine + H2O <=> Inosine + Ammonia (R01560, EC 3.5.4.4). Catalysed by purine-nucleoside/S-methyl-5'-thioadenosine phosphorylase / adenosine deaminase: UB51_03775.
5. Inosine <=> Hypoxanthine. Inosine + Orthophosphate <=> Hypoxanthine + alpha-D-Ribose 1-phosphate (R01863, EC 2.4.2.1). Catalysed by purine-nucleoside phosphorylase: UB51_05140, UB51_09570; purine-nucleoside phosphorylase: UB51_09975, UB51_21480; purine-nucleoside/S-methyl-5'-thioadenosine phosphorylase / adenosine deaminase: UB51_03775; purine/pyrimidine-nucleoside phosphorylase: UB51_16470.
6. Hypoxanthine <=> Xanthine. Reaction R01768 or R01769. No gene is listed for this step.
7. Xanthine <=> Urate. Reaction R02103 or R02107. No gene is listed for this step.

CDP-Abe biosynthesis, Glc-1P => CDP-Abe (module M01030, partly present):
1. D-Glucose 1-phosphate <=> CDP-glucose. CTP + D-Glucose 1-phosphate <=> Diphosphate + CDP-glucose (R00956, EC 2.7.7.33). Catalysed by glucose-1-phosphate cytidylyltransferase: UB51_02710.
2. CDP-glucose <=> CDP-4-dehydro-6-deoxy-D-glucose. CDP-glucose <=> CDP-4-dehydro-6-deoxy-D-glucose + H2O (R02426, EC 4.2.1.45). Catalysed by CDP-glucose 4,6-dehydratase: UB51_02715.
3. CDP-4-dehydro-6-deoxy-D-glucose <=> CDP-4-dehydro-3,6-dideoxy-D-glucose. CDP-4-dehydro-3,6-dideoxy-D-glucose + NAD+ + H2O <=> CDP-4-dehydro-6-deoxy-D-glucose + NADH + H+ (R03391, EC 1.17.1.1). Catalysed by CDP-4-dehydro-6-deoxyglucose reductase, E1: UB51_02705. Alternatively: CDP-4-dehydro-3,6-dideoxy-D-glucose + NADP+ + H2O <=> CDP-4-dehydro-6-deoxy-D-glucose + NADPH + H+ (R03392, EC 1.17.1.1). Catalysed by CDP-4-dehydro-6-deoxyglucose reductase, E1: UB51_02705.
4. CDP-4-dehydro-3,6-dideoxy-D-glucose <=> CDP-abequose. Reaction R08711. No gene is listed for this step.

Phenylalanine biosynthesis, chorismate => phenylpyruvate => phenylalanine (module M00024, partly present):
1. Chorismate <=> Prephenate (R01715, EC 5.4.99.5). Catalysed by chorismate mutase: UB51_05490; chorismate mutase: UB51_02335; 3-deoxy-7-phosphoheptulonate synthase / chorismate mutase: UB51_00930.
2. Prephenate <=> Phenylpyruvate. Prephenate <=> Phenylpyruvate + H2O + CO2 (R01373, EC 4.2.1.51). Catalysed by prephenate dehydratase: UB51_02350.
3. Phenylpyruvate <=> L-Phenylalanine. L-Phenylalanine + 2-Oxoglutarate <=> Phenylpyruvate + L-Glutamate (R00694, EC 2.6.1.9). Catalysed by histidinol-phosphate aminotransferase: UB51_05525.

Tyrosine biosynthesis, chorismate => HPP => tyrosine (module M00025, partly present):
1. Chorismate <=> Prephenate. Reaction R01715 (UB51_05490, UB51_02335, UB51_00930), as in step 1 of module M00024.
2. Prephenate <=> 3-(4-Hydroxyphenyl)pyruvate. Prephenate + NAD+ <=> 3-(4-Hydroxyphenyl)pyruvate + CO2 + NADH + H+ (R01728, EC 1.3.1.12). Catalysed by prephenate dehydrogenase: UB51_05530.
3. 3-(4-Hydroxyphenyl)pyruvate <=> L-Tyrosine. L-Tyrosine + 2-Oxoglutarate <=> 3-(4-Hydroxyphenyl)pyruvate + L-Glutamate (R00734, EC 2.6.1.9). Catalysed by histidinol-phosphate aminotransferase: UB51_05525.

Isoleucine biosynthesis, pyruvate => 2-oxobutanoate (module M00535, partly present):
1. Pyruvate <=> (R)-2-Methylmalate. Reaction R07399. No gene is listed for this step.
2. (R)-2-Methylmalate <=> 2-Methylmaleate. (R)-2-Methylmalate <=> 2-Methylmaleate + H2O (R03896, EC 4.2.1.35). Catalysed by 3-isopropylmalate/(R)-2-methylmalate dehydratase large subunit: UB51_05880; 3-isopropylmalate/(R)-2-methylmalate dehydratase small subunit: UB51_05885.
3. 2-Methylmaleate <=> D-erythro-3-Methylmalate. 2-Methylmaleate + H2O <=> D-erythro-3-Methylmalate (R03898, EC 4.2.1.35). Catalysed by 3-isopropylmalate/(R)-2-methylmalate dehydratase large subunit: UB51_05880; 3-isopropylmalate/(R)-2-methylmalate dehydratase small subunit: UB51_05885.
4. D-erythro-3-Methylmalate <=> 2-Oxobutanoate. 2-Oxobutanoate + CO2 + NADH + H+ <=> D-erythro-3-Methylmalate + NAD+ (R00994, EC 1.1.1.85). Catalysed by 3-isopropylmalate dehydrogenase: UB51_15830.

Betaine degradation, bacteria, betaine => pyruvate (module M00975, partly present):
1. Betaine <=> N,N-Dimethylglycine. Reaction R13016. No gene is listed for this step.
2. N,N-Dimethylglycine <=> Sarcosine. Reaction R01564 or R01565 or R13028. No gene is listed for this step.
3. Sarcosine <=> Glycine. Sarcosine + H2O + Oxygen <=> Glycine + Formaldehyde + Hydrogen peroxide (R00610, EC 1.5.3.1). Catalysed by sarcosine oxidase: UB51_20825.
4. Glycine <=> L-Serine. Reaction R00945 (UB51_00325, UB51_08800, UB51_20355), as in step 1 of module M00140.
5. L-Serine <=> Pyruvate. L-Serine <=> Pyruvate + Ammonia (R00220, EC 4.3.1.17, 4.3.1.19). Catalysed by L-serine dehydratase: UB51_08395, UB51_08405, UB51_08410, UB51_13675, UB51_13680; threonine dehydratase: UB51_00130.

GDP-D-Rha4N biosynthesis, Fru-6P => GDP-D-Rha4N (module M01006, partly present):
1. D-Fructose 6-phosphate <=> D-Mannose 6-phosphate. D-Mannose 6-phosphate <=> D-Fructose 6-phosphate (R00772, EC 5.3.1.8). Catalysed by mannose-6-phosphate isomerase: UB51_15940.
2. D-Mannose 6-phosphate <=> D-Mannose 1-phosphate. Reaction R01818. No gene is listed for this step.
3. D-Mannose 1-phosphate <=> GDP-mannose. GTP + D-Mannose 1-phosphate <=> Diphosphate + GDP-mannose (R00885, EC 2.7.7.13). Catalysed by mannose-1-phosphate guanylyltransferase: UB51_17890.
4. GDP-mannose <=> GDP-4-dehydro-6-deoxy-D-mannose. Reaction R00888. No gene is listed for this step.
5. GDP-4-dehydro-6-deoxy-D-mannose <=> GDP-4-amino-4,6-dideoxy-alpha-D-mannose. GDP-4-amino-4,6-dideoxy-alpha-D-mannose + 2-Oxoglutarate <=> GDP-4-dehydro-6-deoxy-D-mannose + L-Glutamate (R10460, EC 2.6.1.102). Catalysed by perosamine synthetase: UB51_14600.

Acylglycerol degradation (module M00098, partly present):
1. Triacylglycerol <=> 1,2-Diacyl-sn-glycerol. Triacylglycerol + H2O <=> 1,2-Diacyl-sn-glycerol + Fatty acid (R02250, EC 3.1.1.3). Catalysed by triacylglycerol lipase: UB51_06870.
2. 1,2-Diacyl-sn-glycerol <=> 1-Acylglycerol. 1,2-Diacyl-sn-glycerol + H2O <=> 1-Acylglycerol + Fatty acid (R02687, EC 3.1.1.3). Catalysed by triacylglycerol lipase: UB51_06870.
3. 1-Acylglycerol <=> Glycerol. Reaction R01351. No gene is listed for this step.

Galactose degradation, Leloir pathway, galactose => alpha-D-glucose-1P (module M00632, partly present):
1. D-Galactose <=> alpha-D-Galactose (R10619, EC 5.1.3.3). Catalysed by aldose 1-epimerase: UB51_07815, UB51_18160.
2. alpha-D-Galactose <=> alpha-D-Galactose 1-phosphate. Reaction R01092. No gene is listed for this step.
3. alpha-D-Galactose 1-phosphate + UDP-glucose <=> UDP-alpha-D-galactose + D-Glucose 1-phosphate. Reaction R00955. No gene is listed for this step.
4. UDP-alpha-D-galactose <=> UDP-glucose. UDP-glucose <=> UDP-alpha-D-galactose (R00291, EC 5.1.3.2). Catalysed by UDP-glucose 4-epimerase: UB51_02740.

Assimilatory nitrate reduction, nitrate => ammonia (module M00531, partly present):
1. Nitrate <=> Nitrite. Reaction R00791 or R00794 or R00796 or R00798. No gene is listed for this step.
2. Nitrite <=> Ammonia. Ammonia + 3 NAD+ + 2 H2O <=> Nitrite + 3 NADH + 3 H+ (R00787, EC 1.7.1.4). Catalysed by nitrite reductase [NAD(P)H] small subunit: UB51_04725; nitrite reductase [NAD(P)H] large subunit: UB51_04720. Alternatively: Ammonia + 3 NADP+ + 2 H2O <=> Nitrite + 3 NADPH + 3 H+ (R00789, EC 1.7.1.4). Catalysed by nitrite reductase [NAD(P)H] small subunit: UB51_04725; nitrite reductase [NAD(P)H] large subunit: UB51_04720.

Glycogen degradation, glycogen => glucose-6P (module M00855, partly present):
1. Starch <=> D-Glucose 1-phosphate. Starch + Orthophosphate <=> Amylose + D-Glucose 1-phosphate (R02111, EC 2.4.1.1). Catalysed by glycogen phosphorylase: UB51_07950; pullulanase: UB51_02785.
2. D-Glucose 1-phosphate <=> D-Glucose 6-phosphate (R08639, EC 5.4.2.2). Catalysed by phosphoglucomutase: UB51_20240.

Guanine ribonucleotide degradation, GMP => Urate (module M00959, partly present):
1. GMP <=> Guanosine. GMP + H2O <=> Guanosine + Orthophosphate (R01227, EC 3.1.3.5). Catalysed by 5'-nucleotidase: UB51_15330; 5'-nucleotidase / UDP-sugar diphosphatase: UB51_18095.
2. Guanosine <=> Guanine. Guanosine + Orthophosphate <=> Guanine + alpha-D-Ribose 1-phosphate (R02147, EC 2.4.2.1). Catalysed by purine-nucleoside phosphorylase: UB51_05140, UB51_09570; purine-nucleoside phosphorylase: UB51_09975, UB51_21480; purine-nucleoside/S-methyl-5'-thioadenosine phosphorylase / adenosine deaminase: UB51_03775; purine/pyrimidine-nucleoside phosphorylase: UB51_16470.
3. Guanine <=> Xanthine. Reaction R01676. No gene is listed for this step.
4. Xanthine <=> Urate. Reaction R02103 or R02107. No gene is listed for this step.

UDP-GalNAcA biosynthesis, UDP-GlcNAc => UDP-GalNAcA (module M01036, partly present):
1. UDP-N-acetyl-alpha-D-glucosamine <=> UDP-N-acetyl-2-amino-2-deoxy-D-glucuronate. UDP-N-acetyl-alpha-D-glucosamine + 2 NAD+ + H2O <=> UDP-N-acetyl-2-amino-2-deoxy-D-glucuronate + 2 NADH + 2 H+ (R00421, EC 1.1.1.136). Catalysed by UDP-N-acetyl-D-glucosamine/UDP-N-acetyl-D-galactosamine dehydrogenase: UB51_14980.
2. UDP-N-acetyl-2-amino-2-deoxy-D-glucuronate <=> UDP-N-acetyl-D-galactosaminuronic acid. Reaction R08706. No gene is listed for this step.
3. From the substrate of step 1: UDP-N-acetyl-alpha-D-glucosamine <=> UDP-N-acetyl-D-galactosamine. Reaction R00418. No gene is listed for this step.
4. UDP-N-acetyl-D-galactosamine <=> UDP-N-acetyl-D-galactosaminuronic acid. UDP-N-acetyl-D-galactosamine + 2 NAD+ + H2O <=> UDP-N-acetyl-D-galactosaminuronic acid + 2 NADH + 2 H+ (R06894, EC 1.1.1.-). Catalysed by UDP-N-acetyl-D-glucosamine/UDP-N-acetyl-D-galactosamine dehydrogenase: UB51_14980.

Further reactions:
- (S)-3-Hydroxyhexadecanoyl-CoA <=> 3-Oxopalmitoyl-CoA. (S)-3-Hydroxyhexadecanoyl-CoA + NAD+ <=> 3-Oxopalmitoyl-CoA + NADH + H+ (R04737, EC 1.1.1.35). Catalysed by 3-hydroxyacyl-CoA dehydrogenase: UB51_02980.
- 3-Oxopalmitoyl-CoA <=> Tetradecanoyl-CoA + Acetyl-CoA. Tetradecanoyl-CoA + Acetyl-CoA <=> CoA + 3-Oxopalmitoyl-CoA (R03991, EC 2.3.1.16). Catalysed by acetyl-CoA acyltransferase: UB51_02985.
- (S)-3-Hydroxytetradecanoyl-CoA <=> 3-Oxotetradecanoyl-CoA. (S)-3-Hydroxytetradecanoyl-CoA + NAD+ <=> 3-Oxotetradecanoyl-CoA + NADH (R04739, EC 1.1.1.35). Catalysed by 3-hydroxyacyl-CoA dehydrogenase: UB51_02980.
- 3-Oxotetradecanoyl-CoA <=> Lauroyl-CoA + Acetyl-CoA. Lauroyl-CoA + Acetyl-CoA <=> CoA + 3-Oxotetradecanoyl-CoA (R03858, EC 2.3.1.16). Catalysed by acetyl-CoA acyltransferase: UB51_02985.
- (S)-3-Hydroxydodecanoyl-CoA <=> 3-Oxododecanoyl-CoA. (S)-3-Hydroxydodecanoyl-CoA + NAD+ <=> 3-Oxododecanoyl-CoA + NADH + H+ (R04741, EC 1.1.1.35). Catalysed by 3-hydroxyacyl-CoA dehydrogenase: UB51_02980.
- 3-Oxododecanoyl-CoA <=> Decanoyl-CoA + Acetyl-CoA. Decanoyl-CoA + Acetyl-CoA <=> CoA + 3-Oxododecanoyl-CoA (R04742, EC 2.3.1.16). Catalysed by acetyl-CoA acyltransferase: UB51_02985.
- (S)-Hydroxydecanoyl-CoA <=> 3-Oxodecanoyl-CoA. (S)-Hydroxydecanoyl-CoA + NAD+ <=> 3-Oxodecanoyl-CoA + NADH + H+ (R04743, EC 1.1.1.35). Catalysed by 3-hydroxyacyl-CoA dehydrogenase: UB51_02980.
- 3-Oxodecanoyl-CoA <=> Octanoyl-CoA + Acetyl-CoA. Octanoyl-CoA + Acetyl-CoA <=> CoA + 3-Oxodecanoyl-CoA (R03778, EC 2.3.1.16). Catalysed by acetyl-CoA acyltransferase: UB51_02985.
- (S)-3-Hydroxyoctanoyl-CoA <=> 3-Oxooctanoyl-CoA. (S)-3-Hydroxyoctanoyl-CoA + NAD+ <=> 3-Oxooctanoyl-CoA + NADH + H+ (R04745, EC 1.1.1.35). Catalysed by 3-hydroxyacyl-CoA dehydrogenase: UB51_02980.
- 3-Oxooctanoyl-CoA <=> Hexanoyl-CoA + Acetyl-CoA. Hexanoyl-CoA + Acetyl-CoA <=> CoA + 3-Oxooctanoyl-CoA (R04747, EC 2.3.1.16). Catalysed by acetyl-CoA acyltransferase: UB51_02985.
- (S)-Hydroxyhexanoyl-CoA <=> 3-Oxohexanoyl-CoA. (S)-Hydroxyhexanoyl-CoA + NAD+ <=> 3-Oxohexanoyl-CoA + NADH + H+ (R04748, EC 1.1.1.35). Catalysed by 3-hydroxyacyl-CoA dehydrogenase: UB51_02980.
- 3-Oxohexanoyl-CoA <=> Butanoyl-CoA + Acetyl-CoA. Acetyl-CoA + Butanoyl-CoA <=> CoA + 3-Oxohexanoyl-CoA (R01177, EC 2.3.1.16). Catalysed by acetyl-CoA acyltransferase: UB51_02985.
- (S)-3-Hydroxybutanoyl-CoA <=> Acetoacetyl-CoA. (S)-3-Hydroxybutanoyl-CoA + NAD+ <=> Acetoacetyl-CoA + NADH + H+ (R01975, EC 1.1.1.35). Catalysed by 3-hydroxyacyl-CoA dehydrogenase: UB51_02980.
- Acetoacetyl-CoA <=> Acetyl-CoA. 2 Acetyl-CoA <=> CoA + Acetoacetyl-CoA (R00238, EC 2.3.1.16). Catalysed by acetyl-CoA acyltransferase: UB51_02985.
- Propenoyl-CoA <=> Propanoyl-CoA. Propanoyl-CoA + NADP+ <=> Propenoyl-CoA + NADPH + H+ (R00919, EC 1.3.1.-). Catalysed by acrylyl-CoA reductase (NADPH): UB51_12170.
- trans,trans-Farnesyl diphosphate <=> Presqualene diphosphate. 2 trans,trans-Farnesyl diphosphate <=> Diphosphate + Presqualene diphosphate (R00702, EC 2.5.1.21). Catalysed by farnesyl-diphosphate farnesyltransferase: UB51_24265.
- Presqualene diphosphate <=> Squalene. Presqualene diphosphate + NADPH + H+ <=> Diphosphate + Squalene + NADP+ (R02872, EC 2.5.1.21). Catalysed by farnesyl-diphosphate farnesyltransferase: UB51_24265.
- 7,9,12-Octaketide intermediate 3 <=> Octaketide bicyclic intermediate. 7,9,12-Octaketide intermediate 3 <=> Octaketide bicyclic intermediate + H2O (R09305, EC 4.-.-.-). Catalysed by cyclase: UB51_02905.
- Catechol <=> 2-Hydroxymuconate semialdehyde. Catechol + Oxygen <=> 2-Hydroxymuconate semialdehyde (R00816, EC 1.13.11.2). Catalysed by catechol 2,3-dioxygenase: UB51_25735.
- 4-Hydroxy-2-oxopentanoate <=> Pyruvate + Acetaldehyde. Acetaldehyde + Pyruvate <=> 4-Hydroxy-2-oxopentanoate (R00750, EC 4.1.3.39). Catalysed by 4-hydroxy 2-oxovalerate aldolase: UB51_15780.
- Acetaldehyde <=> Acetyl-CoA. Acetaldehyde + CoA + NAD+ <=> Acetyl-CoA + NADH + H+ (R00228, EC 1.2.1.10). Catalysed by acetaldehyde dehydrogenase / alcohol dehydrogenase: UB51_04750.
- 4-Methylcatechol <=> 2-Hydroxy-5-methyl-cis,cis-muconic semialdehyde. 4-Methylcatechol + Oxygen <=> 2-Hydroxy-5-methyl-cis,cis-muconic semialdehyde (R05295, EC 1.13.11.2). Catalysed by catechol 2,3-dioxygenase: UB51_25735.
- 3-Oxo-OPC8-CoA <=> OPC6-CoA. OPC6-CoA + Acetyl-CoA <=> CoA + 3-Oxo-OPC8-CoA (R07891, EC 2.3.1.16). Catalysed by acetyl-CoA acyltransferase: UB51_02985.
- 3-Oxo-OPC6-CoA <=> OPC4-CoA. OPC4-CoA + Acetyl-CoA <=> CoA + 3-Oxo-OPC6-CoA (R07895, EC 2.3.1.16). Catalysed by acetyl-CoA acyltransferase: UB51_02985.
- 3-Oxo-OPC4-CoA <=> (+)-7-Isojasmonic acid CoA. (+)-7-Isojasmonic acid CoA + Acetyl-CoA <=> CoA + 3-Oxo-OPC4-CoA (R07899, EC 2.3.1.16). Catalysed by acetyl-CoA acyltransferase: UB51_02985.
- Phosphoenolpyruvate <=> Oxaloacetate. Orthophosphate + Oxaloacetate <=> H2O + Phosphoenolpyruvate + CO2 (R00345, EC 4.1.1.31). Catalysed by phosphoenolpyruvate carboxylase: UB51_19275.
- 2-Oxoglutarate <=> L-Glutamate. L-Glutamate + NADP+ + H2O <=> 2-Oxoglutarate + Ammonia + NADPH + H+ (R00248, EC 1.4.1.13, 1.4.1.4). Catalysed by glutamate dehydrogenase (NADP+): UB51_20715; glutamate synthase (NADPH) large chain: UB51_17970; glutamate synthase (NADPH) small chain: UB51_07385.
- D-Erythrose 4-phosphate + Glycerone phosphate <=> Sedoheptulose 1,7-bisphosphate. Sedoheptulose 1,7-bisphosphate <=> Glycerone phosphate + D-Erythrose 4-phosphate (R01829, EC 4.1.2.13). Catalysed by fructose-bisphosphate aldolase, class II: UB51_22675.
- trans-Anhydromevalonate 5-phosphate <=> Isopentenyl phosphate. trans-Anhydromevalonate 5-phosphate <=> Isopentenyl phosphate + CO2 (R12895, EC 4.1.1.126). Catalysed by flavin prenyltransferase: UB51_05455.
- Chorismate <=> Isochorismate (R01717, EC 5.4.4.2). Catalysed by isochorismate synthase: UB51_13765.
- L-2-Aminoadipate <=> 2-Oxoadipate. L-2-Aminoadipate + 2-Oxoglutarate <=> 2-Oxoadipate + L-Glutamate (R01939, EC 2.6.1.39). Catalysed by 2-aminoadipate transaminase: UB51_15475.
- 2-Phosphoglycolate <=> Glycolate. 2-Phosphoglycolate + H2O <=> Glycolate + Orthophosphate (R01334, EC 3.1.3.18). Catalysed by phosphoglycolate phosphatase: UB51_02685, UB51_10690, UB51_13570.
- Glyoxylate + L-Glutamate <=> 2-Oxoglutarate + Glycine. Glycine + 2-Oxoglutarate <=> Glyoxylate + L-Glutamate (R00372, EC 2.6.1.44, 2.6.1.-). Catalysed by alanine-glyoxylate transaminase / (R)-3-amino-2-methylpropionate-pyruvate transaminase: UB51_24330; 2-aminoadipate transaminase: UB51_15475.
- Glyoxylate <=> Glycine. L-Alanine + Glyoxylate <=> Pyruvate + Glycine (R00369, EC 2.6.1.44, 2.6.1.-). Catalysed by alanine-glyoxylate transaminase / (R)-3-amino-2-methylpropionate-pyruvate transaminase: UB51_24330; 2-aminoadipate transaminase: UB51_15475.
- Glycine <=> Ammonia. Glycine + Tetrahydrofolate + NAD+ <=> 5,10-Methylenetetrahydrofolate + Ammonia + CO2 + NADH + H+ (R01221, EC 1.4.1.27). Catalysed by dihydrolipoyl dehydrogenase: UB51_05025, UB51_07370, UB51_15000.
- Uridine <=> alpha-D-Ribose 1-phosphate. Uridine + Orthophosphate <=> Uracil + alpha-D-Ribose 1-phosphate (R01876, EC 2.4.2.2, 2.4.2.3). Catalysed by pyrimidine-nucleoside phosphorylase: deoA (UB51_09970); uridine phosphorylase: UB51_24940; purine/pyrimidine-nucleoside phosphorylase: UB51_16470.
- D-Ribulose 1-phosphate <=> Glycerone phosphate. D-Ribulose 1-phosphate <=> Glycerone phosphate + Glycolaldehyde (R12696, EC 4.1.2.17). Catalysed by L-fuculose-phosphate aldolase: UB51_18950.
- 1,4-Dihydroxy-2-naphthoate + all-trans-Polyprenyl diphosphate <=> Demethylmenaquinol. all-trans-Polyprenyl diphosphate + 1,4-Dihydroxy-2-naphthoate <=> Demethylmenaquinol + Diphosphate + CO2 (R10757, EC 2.5.1.74). Catalysed by 1,4-dihydroxy-2-naphthoate polyprenyltransferase: UB51_17350, UB51_20910.
- Demethylmenaquinol <=> Menaquinol. Demethylmenaquinol + S-Adenosyl-L-methionine <=> Menaquinol + S-Adenosyl-L-homocysteine (R09736, EC 2.1.1.163). Catalysed by demethylmenaquinone methyltransferase / 2-methoxy-6-polyprenyl-1,4-benzoquinol methylase: UB51_05445.
- 4-Hydroxybenzoate + all-trans-Polyprenyl diphosphate <=> 4-Hydroxy-3-polyprenylbenzoate. all-trans-Polyprenyl diphosphate + 4-Hydroxybenzoate <=> 4-Hydroxy-3-polyprenylbenzoate + Diphosphate (R05000, EC 2.5.1.39). Catalysed by 4-hydroxybenzoate polyprenyltransferase: UB51_05450, UB51_24335.
- 4-Hydroxy-3-polyprenylbenzoate <=> 2-Polyprenylphenol. 2-Polyprenylphenol + CO2 <=> 4-Hydroxy-3-polyprenylbenzoate (R04985, EC 4.1.1.98). Catalysed by 4-hydroxy-3-polyprenylbenzoate decarboxylase: UB51_07945; flavin prenyltransferase: UB51_05455.
- 2-Methoxy-6-all-trans-polyprenyl-1,4-benzoquinol <=> 5-Methoxy-2-methyl-3-(all-trans-polyprenyl)benzene-1,4-diol. S-Adenosyl-L-methionine + 2-Methoxy-6-all-trans-polyprenyl-1,4-benzoquinol <=> S-Adenosyl-L-homocysteine + 5-Methoxy-2-methyl-3-(all-trans-polyprenyl)benzene-1,4-diol (R09737, EC 2.1.1.201). Catalysed by demethylmenaquinone methyltransferase / 2-methoxy-6-polyprenyl-1,4-benzoquinol methylase: UB51_05445.
- UDP-glucose <=> UDP-glucuronate. UDP-glucose + H2O + 2 NAD+ <=> UDP-glucuronate + 2 NADH + 2 H+ (R00286, EC 1.1.1.22). Catalysed by UDPglucose 6-dehydrogenase: UB51_17885.
- Xylitol <=> D-Xylulose. Xylitol + NAD+ <=> D-Xylulose + NADH + H+ (R01896, EC 1.1.1.14). Catalysed by L-iditol 2-dehydrogenase: UB51_25385.
- D-Xylulose <=> D-Xylulose 5-phosphate. ATP + D-Xylulose <=> ADP + D-Xylulose 5-phosphate (R01639, EC 2.7.1.17). Catalysed by xylulokinase: UB51_18705.
- N-Succinyl-2-L-amino-6-oxoheptanedioate <=> N-Succinyl-LL-2,6-diaminoheptanedioate. N-Succinyl-LL-2,6-diaminoheptanedioate + 2-Oxoglutarate <=> N-Succinyl-2-L-amino-6-oxoheptanedioate + L-Glutamate (R04475, EC 2.6.1.17). Catalysed by acetylornithine/N-succinyldiaminopimelate aminotransferase: UB51_00330, UB51_20020.
- Tetracycline <=> Chlortetracycline. Tetracycline + FADH2 + Cl- + Oxygen + H+ <=> Chlortetracycline + FAD + 2 H2O (R11478, EC 1.14.19.49). Catalysed by tetracycline 7-halogenase / FADH2 O2-dependent halogenase: UB51_18965.
- (3S)-3-Hydroxyadipyl-CoA <=> 3-Oxoadipyl-CoA. (3S)-3-Hydroxyadipyl-CoA + NAD+ <=> 3-Oxoadipyl-CoA + NADH + H+ (R06941, EC 1.1.1.157). Catalysed by 3-hydroxybutyryl-CoA dehydrogenase: UB51_05715.
- 3-Oxoadipyl-CoA <=> Succinyl-CoA. Succinyl-CoA + Acetyl-CoA <=> CoA + 3-Oxoadipyl-CoA (R00829, EC 2.3.1.16). Catalysed by acetyl-CoA acyltransferase: UB51_02985.
- L-Formylkynurenine <=> L-Kynurenine. L-Formylkynurenine + H2O <=> Formate + L-Kynurenine (R01959, EC 3.5.1.9). Catalysed by arylformamidase: UB51_08645.
- L-Leucine <=> 4-Methyl-2-oxopentanoate. L-Leucine + 2-Oxoglutarate <=> 4-Methyl-2-oxopentanoate + L-Glutamate (R01090, EC 2.6.1.42). Catalysed by branched-chain amino acid aminotransferase: UB51_02355, UB51_02440.
- 4-Methyl-2-oxopentanoate + Thiamin diphosphate <=> 3-Methyl-1-hydroxybutyl-ThPP + CO2 (R07601, EC 1.2.4.4). Catalysed by 2-oxoisovalerate dehydrogenase E1 component subunit beta: UB51_05035.
- 3-Methyl-1-hydroxybutyl-ThPP + Enzyme N6-(lipoyl)lysine <=> [Dihydrolipoyllysine-residue (2-methylpropanoyl)transferase] S-(3-methylbutanoyl)dihydrolipoyllysine + Thiamin diphosphate (R07602, EC 1.2.4.4). Catalysed by 2-oxoisovalerate dehydrogenase E1 component subunit beta: UB51_05035.
- [Dihydrolipoyllysine-residue (2-methylpropanoyl)transferase] S-(3-methylbutanoyl)dihydrolipoyllysine <=> 3-Methylbutanoyl-CoA + Enzyme N6-(dihydrolipoyl)lysine. 3-Methylbutanoyl-CoA + Enzyme N6-(dihydrolipoyl)lysine <=> CoA + [Dihydrolipoyllysine-residue (2-methylpropanoyl)transferase] S-(3-methylbutanoyl)dihydrolipoyllysine (R04097, EC 2.3.1.168). Catalysed by 2-oxoisovalerate dehydrogenase E2 component (dihydrolipoyl transacylase): UB51_05040.
- N-Acetyl-L-citrulline <=> L-Citrulline. N-Acetyl-L-citrulline + H2O <=> Acetate + L-Citrulline (R09107, EC 3.5.1.16). Catalysed by acetylornithine deacetylase: UB51_14590.
- Anthraniloyl-CoA <=> 2-Methylquinolin-4-ol. Anthraniloyl-CoA + 2 Malonyl-CoA <=> 2-Methylquinolin-4-ol + 3 CO2 + 3 CoA (R12049, EC 2.3.1.-). Catalysed by acyl carrier protein: UB51_13220, UB51_18955.
- Indoleglycerol phosphate <=> Indole. Indoleglycerol phosphate <=> Indole + D-Glyceraldehyde 3-phosphate (R02340, EC 4.2.1.20). Catalysed by tryptophan synthase alpha chain: UB51_05520; tryptophan synthase beta chain: UB51_05515.
- L-2-Amino-6-oxoheptanedioate <=> meso-2,6-Diaminoheptanedioate. meso-2,6-Diaminoheptanedioate + NADP+ + H2O <=> L-2-Amino-6-oxoheptanedioate + Ammonia + NADPH + H+ (R02755, EC 1.4.1.16). Catalysed by diaminopimelate dehydrogenase: UB51_02800.
- Acetate <=> Acetyl-CoA. ATP + Acetate + CoA <=> AMP + Diphosphate + Acetyl-CoA (R00235, EC 6.2.1.1). Catalysed by acetyl-CoA synthetase: UB51_04260, UB51_07865.
- 5,10-Methylenetetrahydrofolate <=> 5-Methyltetrahydrofolate. 5-Methyltetrahydrofolate + NAD+ <=> 5,10-Methylenetetrahydrofolate + NADH + H+ (R07168, EC 1.5.1.54). Catalysed by methionine synthase / methylenetetrahydrofolate reductase (NADH): UB51_04385.
- 2-Oxo-3-hydroxy-4-phosphobutanoate <=> O-Phospho-4-hydroxy-L-threonine. O-Phospho-4-hydroxy-L-threonine + 2-Oxoglutarate <=> 2-Oxo-3-hydroxy-4-phosphobutanoate + L-Glutamate (R05085, EC 2.6.1.52). Catalysed by phosphoserine aminotransferase: UB51_15505.
- L-4-Hydroxyphenylglycine + L-Arginine + L-Serine <=> Nocardicin G. 5 ATP + 3 L-4-Hydroxyphenylglycine + L-Arginine + L-Serine + H2O <=> 5 AMP + 5 Diphosphate + Nocardicin G + L-4-Hydroxyphenylglycyl-L-arginine (R10880). Catalysed by MbtH protein: UB51_13745.
- 2-Dehydro-3-deoxy-D-gluconate <=> 2-Dehydro-3-deoxy-6-phospho-D-gluconate. ATP + 2-Dehydro-3-deoxy-D-gluconate <=> ADP + 2-Dehydro-3-deoxy-6-phospho-D-gluconate (R01541, EC 2.7.1.45). Catalysed by 2-dehydro-3-deoxygluconokinase: UB51_23340.
- Phosphoenolpyruvate <=> 3-Phosphonopyruvate (R00661, EC 5.4.2.9). Catalysed by phosphoenolpyruvate phosphomutase: UB51_20100, UB51_20630.
- 3-Phosphonopyruvate <=> Phosphonoacetaldehyde. 3-Phosphonopyruvate <=> Phosphonoacetaldehyde + CO2 (R04053, EC 4.1.1.82). Catalysed by phosphonopyruvate decarboxylase: UB51_20095, UB51_20635.
- Thiamin monophosphate <=> Thiamine. Thiamin monophosphate + H2O <=> Thiamine + Orthophosphate (R02135, EC 3.1.3.1, 3.1.3.100). Catalysed by alkaline phosphatase: UB51_16080, UB51_24145; ribosome biogenesis GTPase / thiamine phosphate phosphatase: UB51_02870, UB51_04450.
- Thiamine <=> Thiamin diphosphate. ATP + Thiamine <=> AMP + Thiamin diphosphate (R00619, EC 2.7.6.2). Catalysed by thiamine pyrophosphokinase: UB51_07335.
- UDP-N-acetyl-alpha-D-glucosamine <=> UDP-2-acetamido-2,6-dideoxy-beta-L-arabino-hexos-4-ulose. UDP-N-acetyl-alpha-D-glucosamine <=> UDP-2-acetamido-2,6-dideoxy-beta-L-arabino-hexos-4-ulose + H2O (R09697, EC 4.2.1.115). Catalysed by UDP-N-acetylglucosamine 4,6-dehydratase: UB51_01965.
- 2-trans,6-trans-Farnesal <=> Farnesoic acid. 2-trans,6-trans-Farnesal + NAD+ + H2O <=> Farnesoic acid + NADH + H+ (R08146, EC 1.2.1.3). Catalysed by aldehyde dehydrogenase (NAD+): UB51_20665.
- L-Threonine <=> 2-Oxobutanoate. L-Threonine <=> 2-Oxobutanoate + Ammonia (R00996, EC 4.3.1.19). Catalysed by threonine dehydratase: UB51_00130.
- (Gal)1 (GlcNAc)2 (S)1 <=> (Gal)1 (GlcNAc)1 (S)1. G13074 + H2O <=> G01391 + N-Acetyl-D-glucosamine (R07809, EC 3.2.1.52). Catalysed by hexosaminidase: UB51_21510.
- (Gal)1 (GlcNAc)2 (S)2 <=> (Gal)1 (GlcNAc)1 (S)1. G13073 + H2O <=> G01391 + N-Acetyl-D-glucosamine 6-sulfate (R07810, EC 3.2.1.52). Catalysed by hexosaminidase: UB51_21510.
- 7,8-Dihydroneopterin 3'-triphosphate <=> 6-Pyruvoyltetrahydropterin. 7,8-Dihydroneopterin 3'-triphosphate <=> 6-Pyruvoyltetrahydropterin + Triphosphate (R04286, EC 4.2.3.12). Catalysed by 6-pyruvoyltetrahydropterin/6-carboxytetrahydropterin synthase: UB51_01585.
